Cardiolipin Biosynthesis CL(14:0/15:0/i-15:0/18:2(9Z,11Z)) (PW201238)

Organism: Homo sapiens
Category: Metabolic

Reactions among these elements
1. Dihydroxyacetone phosphate + NADH => Glycerol 3-phosphate + NAD; catalyst: Glycerol-3-phosphate dehydrogenase [NAD(+)], cytoplasmic (GPD1)
2. CDP-DG(14:0/15:0) + Glycerol 3-phosphate => PGP(14:0/15:0) + Cytidine monophosphate; catalyst: CDP-diacylglycerol--glycerol-3-phosphate 3-phosphatidyltransferase, mitochondrial
3. Tetradecanoyl-CoA  + Glycerol 3-phosphate => Coenzyme A + LysoPA(14:0/0:0); catalyst: Glycerol-3-phosphate acyltransferase (GPAM), glycerol-3-phosphate acyltransferase
4. LysoPA(14:0/0:0) + Pentadecanoyl-CoA => Coenzyme A + PA(14:0/15:0); catalyst: 1-Acyl-sn-glycerol-3-phosphate acyltransferase epsilon

Proteins
Glycerol-3-phosphate dehydrogenase [NAD(+)], cytoplasmic (GPD1, P21695); 1-Acyl-sn-glycerol-3-phosphate acyltransferase epsilon (AGPAT5, Q9NUQ2); Phosphatidate cytidylyltransferase 2 (CDS2, O95674); CDP-diacylglycerol--glycerol-3-phosphate 3-phosphatidyltransferase, mitochondrial (PGS1, Q32NB8); Phosphatidylglycerophosphatase and protein-tyrosine phosphatase 1 (PTPMT1, Q8WUK0); Cardiolipin synthase (CRLS1, Q9UJA2); Glycerol-3-phosphate acyltransferase

Genes in the diagram
GPAM

Metabolites
CDP-DG(14:0/15:0); CDP-DG(i-15:0/18:2(9Z,11Z)); Coenzyme A; Cytidine monophosphate; Cytidine triphosphate; Dihydroxyacetone phosphate; Glycerol 3-phosphate; Hydrogen Ion; LysoPA(14:0/0:0); NAD; NADH; PA(14:0/15:0); Pentadecanoyl-CoA; PG(16:0/16:0); PGP(14:0/15:0); Phosphate; Pyrophosphate; Tetradecanoyl-CoA ; Water

Summary
Cardiolipin (CL) is an important component of the inner mitochondrial membrane where it constitutes about 20% of the total lipid composition. It is essential for the optimal function of numerous enzymes that are involved in mitochondrial energy metabolism (Wikipedia). Cardiolipin biosynthesis occurs mainly in the mitochondria, but there also exists an alternative synthesis route for CDP-diacylglycerol that takes place in the endoplasmic reticulum. This second route may supplement this pathway. All membrane-localized enzymes are coloured dark green in the image. First, dihydroxyacetone phosphate (or glycerone phosphate) from glycolysis is used by the cytosolic enzyme glycerol-3-phosphate dehydrogenase [NAD(+)] to synthesize sn-glycerol 3-phosphate. Second, the mitochondrial outer membrane enzyme glycerol-3-phosphate acyltransferase esterifies an acyl-group to the sn-1 position of sn-glycerol 3-phosphate to form 1-acyl-sn-glycerol 3-phosphate (lysophosphatidic acid or LPA). Third, the enzyme 1-acyl-sn-glycerol-3-phosphate acyltransferase converts LPA into phosphatidic acid (PA or 1,2-diacyl-sn-glycerol 3-phosphate) by esterifying an acyl-group to the sn-2 position of the glycerol backbone. PA is then transferred to the inner mitochondrial membrane to continue cardiolipin synthesis. Fourth, magnesium-dependent phosphatidate cytidylyltransferase catalyzes the conversion of PA into CDP-diacylglycerol. Fifth, CDP-diacylglycerol--glycerol-3-phosphate 3-phosphatidyltransferase synthesizes phosphatidylglycerophosphate (PGP). Sixth, phosphatidylglycerophosphatase and protein-tyrosine phosphatase dephosphorylates PGP to form phosphatidylglycerol (PG). Last, cardiolipin synthase catalyzes the synthesis of cardiolipin by transferring a phosphatidyl group from a second CDP-diacylglycerol to PG. It requires a divalent metal cation cofactor.

References
PMID 16678169, PMID 21173190, PMID 22409430, PMID 18238778, PMID 16460752